Streptomycin biosynthesis in Streptococcus gordonii
Subsystem of 1302.83 (emmamglass/PATHGENN), a genome-scale metabolic model of Streptococcus gordonii. It holds 7 reactions and 11 genes.
The model file names no subsystems; reactions are grouped by the subsystem or pathway that their identifiers have in BiGG, VMH, KEGG or MetaCyc, so a group may be only a fragment of its pathway.
The model names genes by KEGG entries, such as care:LT85_3322. These are probably homologs, not this organism's own genes.

1. Hexokinase (rxn34232_c), EC 2.7.1.1, 2.7.1.2
   D-Glucose + ATP ⇌ D-glucose-6-phosphate + ADP + H+  (cytosol)
   Genes: care:LT85_3322 or sgo:SGO_1144 or myl:C3E77_01360 or cbe:Cbei_4565 or fmo:C4N19_01680

2. Dttp:Alpha-D-Glucose-1-Phosphate Thymidylyltransferase (rxn33715_c), EC 2.7.7.24
   Glucose-1-phosphate + TTP ⇌ dTDPglucose + PPi  (cytosol)
   Genes: sgo:SGO_1009

3. Dtdp-Glucose 4,6-Dehydratase (rxn33182_c), EC 4.2.1.46
   dTDPglucose → dTDP-4-oxo-6-deoxy-D-glucose + H2O  (cytosol)
   Genes: sgo:SGO_1011

4. dTDP-4-dehydro-6-deoxy-D-glucose 3,5-epimerase (rxn02000_c), EC 5.1.3.13
   dTDP-4-oxo-6-deoxy-D-glucose ⇌ dTDP-4-oxo-L-rhamnose  (cytosol)
   Genes: soi:I872_05300

5. Dtdp-4-Dehydrorhamnose Reductase (rxn32259_c), EC 1.1.1.133
   NADPH + H+ + dTDP-4-oxo-L-rhamnose ⇌ dTDP-rhamnose + NADP  (cytosol)
   Genes: sgo:SGO_1020

6. Myo-Inositol-1(Or 4)-Monophosphatase (rxn28001_c), EC 3.1.3.25
   Inositol 3-phosphate + H2O → Phosphate + L-Inositol  (cytosol)
   Genes: sgo:SGO_1053

7. myo-Inositol:NAD+ 2-oxidoreductase (rxn00879_c), EC 1.1.1.18
   NAD + L-Inositol ⇌ 2-Inosose + NADH + H+  (cytosol)
   Genes: arf:AR1Y2_2785